One subsystem of blankName (saracardoso/Metabolic_Models), a genome-scale metabolic model of Homo sapiens: 59 reactions and 13 genes.

- docosanoyl-CoA + FAD => (2E)-docosenoyl-CoA + FADH2 in the mitochondria. MAR03107 (EC 1.3.8.7, 1.3.8.8, 1.3.8.9, 1.3.99.-), encoded by ACADVL or ACADL or ACADM or ACAD9.
- (2E)-docosenoyl-CoA + H2O => 3-hydroxydocosanoyl-CoA in the mitochondria. MAR03108 (EC 4.2.1.17), encoded by HADHA and EHHADH and ECHS1.
- 3-hydroxydocosanoyl-CoA + NAD+ => 3-oxodocosanoyl-CoA + H+ + NADH in the mitochondria. MAR03109 (EC 1.1.1.35, 1.1.1.211), encoded by HSD17B10 and HADHA and HADH.
- 3-oxodocosanoyl-CoA + CoA => acetyl-CoA + eicosanoyl-CoA in the mitochondria. MAR03110 (EC 2.3.1.16, 1.1.1.211), encoded by HADHA and HADHB and ACAA2.
- eicosanoyl-CoA + FAD => (2E)-eicosenoyl-CoA + FADH2 in the mitochondria. MAR03111 (EC 1.3.8.7, 1.3.8.8, 1.3.8.9, 1.3.99.-), encoded by ACADVL or ACADL or ACADM or ACAD9.
- (2E)-eicosenoyl-CoA + H2O => 3-hydroxyeicosanoyl-CoA in the mitochondria. MAR03112 (EC 4.2.1.17), encoded by HADHA and EHHADH and ECHS1.
- 3-hydroxyeicosanoyl-CoA + NAD+ => 3-oxoeicosanoyl-CoA + H+ + NADH in the mitochondria. MAR03113 (EC 1.1.1.35, 1.1.1.211), encoded by HSD17B10 and HADHA and HADH.
- 3-oxoeicosanoyl-CoA + CoA => acetyl-CoA + stearoyl-CoA in the mitochondria. MAR03114 (EC 2.3.1.16, 1.1.1.211), encoded by HADHA and HADHB and ACAA2.
- FAD + stearoyl-CoA => (2E)-octadecenoyl-CoA + FADH2 in the mitochondria. MAR03115 (EC 1.3.8.7, 1.3.8.8, 1.3.8.9, 1.3.99.-), encoded by ACADVL or ACADL or ACADM or ACAD9. Closed in the default model.
- (2E)-octadecenoyl-CoA + H2O => 3-hydroxyoctadecanoyl-CoA in the mitochondria. MAR03116 (EC 4.2.1.17), encoded by HADHA and EHHADH and ECHS1.
- 3-hydroxyoctadecanoyl-CoA + NAD+ => 3-oxooctadecanoyl-CoA + H+ + NADH in the mitochondria. MAR03117 (EC 1.1.1.35, 1.1.1.211), encoded by HSD17B10 and HADHA and HADH.
- 3-oxooctadecanoyl-CoA + CoA => acetyl-CoA + palmitoyl-CoA in the mitochondria. MAR03118 (EC 2.3.1.16, 1.1.1.211), encoded by HADHA and HADHB and ACAA2.
- FAD + palmitoyl-CoA => (2E)-hexadecenoyl-CoA + FADH2 in the mitochondria. MAR03121 (EC 1.3.8.7, 1.3.8.8, 1.3.8.9, 1.3.99.-), encoded by ACADVL or ACADL or ACADM or ACAD9. PMID 13295225, 1540149. Closed in the default model.
- (2E)-hexadecenoyl-CoA + H2O => (S)-3-hydroxyhexadecanoyl-CoA in the mitochondria. MAR03122 (EC 4.2.1.17), encoded by HADHA and EHHADH and ECHS1. PMID 8012501, 8188243, 1550553.
- (S)-3-hydroxyhexadecanoyl-CoA + NAD+ => 3-oxopalmitoyl-CoA + H+ + NADH in the mitochondria. MAR03123 (EC 1.1.1.35, 1.1.1.211), encoded by HSD17B10 and HADHA and HADH. PMID 10231530, 10329704, 1550553, 1651711, 7150615, 8188243, 8687463, 9553139.
- 3-oxopalmitoyl-CoA + CoA => acetyl-CoA + myristoyl-CoA in the mitochondria. MAR03125 (EC 2.3.1.16, 1.1.1.211), encoded by HADHA and HADHB and ACAA2. PMID 10706581, 1121274, 1679347, 3194209, 6378901, 8241273.
- FAD + myristoyl-CoA => (2E)-tetradecenoyl-CoA + FADH2 in the mitochondria. MAR03128 (EC 1.3.8.7, 1.3.8.8, 1.3.8.9, 1.3.99.-), encoded by ACADVL or ACADL or ACADM or ACAD9. PMID 13295225, 1540149. Closed in the default model.
- (2E)-tetradecenoyl-CoA + H2O => (S)-3-hydroxytetradecanoyl-CoA in the mitochondria. MAR03129 (EC 4.2.1.17), encoded by HADHA and EHHADH and ECHS1. PMID 8012501, 8188243, 1550553.
- (S)-3-hydroxytetradecanoyl-CoA + NAD+ => 3-oxotetradecanoyl-CoA + H+ + NADH in the mitochondria. MAR03130 (EC 1.1.1.35, 1.1.1.211), encoded by HSD17B10 and HADHA and HADH. PMID 10231530, 10329704, 1550553, 1651711, 7150615, 8188243, 8687463, 9553139, 1550553.
- 3-oxotetradecanoyl-CoA + CoA => acetyl-CoA + lauroyl-CoA in the mitochondria. MAR03132 (EC 2.3.1.16, 1.1.1.211), encoded by HADHA and HADHB and ACAA2. PMID 1121274, 1679347, 3194209, 6378901, 8241273, 1550553.
- FAD + lauroyl-CoA => (2E)-dodecenoyl-CoA + FADH2 in the mitochondria. MAR03135 (EC 1.3.8.7, 1.3.8.8, 1.3.8.9, 1.3.99.-), encoded by ACADVL or ACADL or ACADM or ACAD9. PMID 13295225, 1540149. Closed in the default model.
- (2E)-dodecenoyl-CoA + H2O => (S)-3-hydroxydodecanoyl-CoA in the mitochondria. MAR03136 (EC 4.2.1.17), encoded by HADHA and EHHADH and ECHS1. PMID 8012501, 8188243, 13295248.
- (S)-3-hydroxydodecanoyl-CoA + NAD+ => 3-oxododecanoyl-CoA + H+ + NADH in the mitochondria. MAR03137 (EC 1.1.1.35, 1.1.1.211), encoded by HSD17B10 and HADHA and HADH. PMID 10231530, 10329704, 1550553, 1651711, 7150615, 8188243, 8687463, 9553139, 8687463.
- 3-oxododecanoyl-CoA + CoA => acetyl-CoA + decanoyl-CoA in the mitochondria. MAR03139 (EC 2.3.1.16, 1.1.1.211), encoded by HADHA and HADHB and ACAA2. PMID 1121274, 1679347, 3194209, 6378901, 8241273, 1550553.
- decanoyl-CoA + FAD => (2E)-decenoyl-CoA + FADH2 in the mitochondria. MAR03142 (EC 1.3.8.7, 1.3.99.-), encoded by ACADM or ACAD9. PMID 13295225, 3597357.
- (2E)-decenoyl-CoA + H2O => (S)-hydroxydecanoyl-CoA in the mitochondria. MAR03143 (EC 4.2.1.17), encoded by HADHA and EHHADH and ECHS1. PMID 8012501, 8188243, 13295248.
- (S)-hydroxydecanoyl-CoA + NAD+ => 3-oxodecanoyl-CoA + H+ + NADH in the mitochondria. MAR03144 (EC 1.1.1.35, 1.1.1.211), encoded by HSD17B10 and HADHA and HADH. PMID 10231530, 10329704, 1550553, 1651711, 7150615, 8188243, 8687463, 9553139, 8687463.
- 3-oxodecanoyl-CoA + CoA => acetyl-CoA + octanoyl-CoA in the mitochondria. MAR03146 (EC 2.3.1.16, 1.1.1.211), encoded by HADHA and HADHB and ACAA2. PMID 1121274, 1679347, 3194209, 6378901, 8241273, 1550553.
- FAD + octanoyl-CoA => (2E)-octenoyl-CoA + FADH2 in the mitochondria. MAR03149 (EC 1.3.8.7, 1.3.99.-), encoded by ACADM or ACAD9. PMID 13295225, 3597357.
- (2E)-octenoyl-CoA + H2O => (S)-hydroxyoctanoyl-CoA in the mitochondria. MAR03150 (EC 4.2.1.17), encoded by HADHA and EHHADH and ECHS1. PMID 8012501, 8188243, 13295248.
- (S)-hydroxyoctanoyl-CoA + NAD+ => 3-oxooctanoyl-CoA + H+ + NADH in the mitochondria. MAR03151 (EC 1.1.1.35, 1.1.1.211), encoded by HSD17B10 and HADHA and HADH. PMID 10231530, 10329704, 1550553, 1651711, 7150615, 8188243, 8687463, 9553139, 8687463.
- 3-oxooctanoyl-CoA + CoA => acetyl-CoA + hexanoyl-CoA in the mitochondria. MAR03153 (EC 2.3.1.16, 1.1.1.211), encoded by HADHA and HADHB and ACAA2. PMID 1121274, 1679347, 3194209, 6378901, 8241273, 1550553.
- FAD + hexanoyl-CoA => (2E)-hexenoyl-CoA + FADH2 in the mitochondria. MAR03156 (EC 1.3.8.5), encoded by ACADSB. PMID 13295225, 3597357.
- (2E)-hexenoyl-CoA + H2O => (S)-hydroxyhexanoyl-CoA in the mitochondria. MAR03157 (EC 4.2.1.17), encoded by HADHA and EHHADH and ECHS1. PMID 8012501, 8188243, 13295248.
- (S)-hydroxyhexanoyl-CoA + NAD+ => 3-oxohexanoyl-CoA + H+ + NADH in the mitochondria. MAR03158 (EC 1.1.1.35, 1.1.1.211), encoded by HSD17B10 and HADHA and HADH. PMID 10231530, 10329704, 1550553, 1651711, 7150615, 8188243, 8687463, 9553139, 8687463.
- 3-oxohexanoyl-CoA + CoA => acetyl-CoA + butyryl-CoA in the mitochondria. MAR03160 (EC 2.3.1.16, 1.1.1.211), encoded by HADHA and HADHB and ACAA2. PMID 10806397, 1121274, 1679347, 1735445, 1979337, 2048733, 3194209, 6378901, 8241273, 1550553.
- (9E)-tetradecenoyl-CoA + 6 CoA + 5 FAD + 6 H2O + 6 NAD+ => 7 acetyl-CoA + 5 FADH2 + 6 H+ + 6 NADH in the mitochondria. MAR03398 (EC 4.2.1.17, 1.1.1.35, 1.1.1.211, 1.3.8.7, 1.3.8.8, 1.3.8.9, 2.3.1.16), encoded by ACAA1 or HSD17B10 or ACADVL or HADHA or ACADL or ACADM or ECHS1 or HADHB or HADH or ACAA2 or ACAD9.
- (13Z)-octadecenoyl-CoA + 8 CoA + 7 FAD + 8 H2O + 8 NAD+ => 9 acetyl-CoA + 7 FADH2 + 8 H+ + 8 NADH in the mitochondria. MAR03406 (EC 4.2.1.17, 1.1.1.35, 1.1.1.211, 1.3.8.7, 1.3.8.8, 1.3.8.9, 2.3.1.16), encoded by ACAA1 or HSD17B10 or ACADVL or HADHA or ACADL or ACADM or ECHS1 or HADHB or HADH or ACAA2 or ACAD9.
- (9E)-octadecenoyl-CoA + 8 CoA + 7 FAD + 8 H2O + 8 NAD+ => 9 acetyl-CoA + 7 FADH2 + 8 H+ + 8 NADH in the mitochondria. MAR03407 (EC 4.2.1.17, 1.1.1.35, 1.1.1.211, 1.3.8.7, 1.3.8.8, 1.3.8.9, 2.3.1.16), encoded by ACAA1 or HSD17B10 or ACADVL or HADHA or ACADL or ACADM or ECHS1 or HADHB or HADH or ACAA2 or ACAD9.
- (7Z)-octadecenoyl-CoA + 8 CoA + 7 FAD + 8 H2O + 8 NAD+ => 9 acetyl-CoA + 7 FADH2 + 8 H+ + 8 NADH in the mitochondria. MAR03408 (EC 4.2.1.17, 1.1.1.35, 1.1.1.211, 1.3.8.7, 1.3.8.8, 1.3.8.9, 2.3.1.16), encoded by ACAA1 or HSD17B10 or ACADVL or HADHA or ACADL or ACADM or ECHS1 or HADHB or HADH or ACAA2 or ACAD9.
- (6Z,9Z)-octadecadienoyl-CoA + 8 CoA + 6 FAD + 8 H2O + 8 NAD+ => 9 acetyl-CoA + 6 FADH2 + 8 H+ + 8 NADH in the mitochondria. MAR03409 (EC 4.2.1.17, 1.1.1.35, 1.1.1.211, 1.3.8.7, 1.3.8.8, 1.3.8.9, 2.3.1.16), encoded by ACAA1 or HSD17B10 or ACADVL or HADHA or ACADL or ACADM or ECHS1 or HADHB or HADH or ACAA2 or ACAD9. Closed in the default model.
- 9-eicosenoyl-CoA + 9 CoA + 8 FAD + 9 H2O + 9 NAD+ => 10 acetyl-CoA + 8 FADH2 + 9 H+ + 9 NADH in the mitochondria. MAR03411 (EC 4.2.1.17, 1.1.1.35, 1.1.1.211, 1.3.8.7, 1.3.8.8, 1.3.8.9, 2.3.1.16), encoded by ACAA1 or HSD17B10 or ACADVL or HADHA or ACADL or ACADM or ECHS1 or HADHB or HADH or ACAA2 or ACAD9.
- (8Z,11Z)-eicosadienoyl-CoA + 9 CoA + 7 FAD + 9 H2O + 9 NAD+ => 10 acetyl-CoA + 7 FADH2 + 9 H+ + 9 NADH in the mitochondria. MAR03413 (EC 4.2.1.17, 1.1.1.35, 1.1.1.211, 1.3.8.7, 1.3.8.8, 1.3.8.9, 2.3.1.16), encoded by ACAA1 or HSD17B10 or ACADVL or HADHA or ACADL or ACADM or ECHS1 or HADHB or HADH or ACAA2 or ACAD9.
- (5Z,8Z,11Z)-eicosatrienoyl-CoA + 9 CoA + 6 FAD + 9 H2O + 9 NAD+ => 10 acetyl-CoA + 6 FADH2 + 9 H+ + 9 NADH in the mitochondria. MAR03414 (EC 4.2.1.17, 1.1.1.35, 1.1.1.211, 1.3.8.7, 1.3.8.8, 1.3.8.9, 2.3.1.16), encoded by ACAA1 or HSD17B10 or ACADVL or HADHA or ACADL or ACADM or ECHS1 or HADHB or HADH or ACAA2 or ACAD9.
- (11Z)-docosenoyl-CoA + 10 CoA + 9 FAD + 10 H2O + 10 NAD+ => 11 acetyl-CoA + 9 FADH2 + 10 H+ + 10 NADH in the mitochondria. MAR03416 (EC 4.2.1.17, 1.1.1.35, 1.1.1.211, 1.3.8.7, 1.3.8.8, 1.3.8.9, 2.3.1.16), encoded by ACAA1 or HSD17B10 or ACADVL or HADHA or ACADL or ACADM or ECHS1 or HADHB or HADH or ACAA2 or ACAD9.
- (7Z,10Z,13Z,16Z)-docosatetraenoyl-CoA + 10 CoA + 6 FAD + 10 H2O + 10 NAD+ => 11 acetyl-CoA + 6 FADH2 + 10 H+ + 10 NADH in the mitochondria. MAR03421 (EC 4.2.1.17, 1.1.1.35, 1.1.1.211, 1.3.8.7, 1.3.8.8, 1.3.8.9, 2.3.1.16), encoded by ACAA1 or HSD17B10 or ACADVL or HADHA or ACADL or ACADM or ECHS1 or HADHB or HADH or ACAA2 or ACAD9. Closed in the default model.
- (4Z,7Z,10Z,13Z,16Z)-docosapentaenoyl-CoA + 10 CoA + 5 FAD + 10 H2O + 10 NAD+ => 11 acetyl-CoA + 5 FADH2 + 10 H+ + 10 NADH in the mitochondria. MAR03422 (EC 4.2.1.17, 1.1.1.35, 1.1.1.211, 1.3.8.7, 1.3.8.8, 1.3.8.9, 2.3.1.16), encoded by ACAA1 or HSD17B10 or ACADVL or HADHA or ACADL or ACADM or ECHS1 or HADHB or HADH or ACAA2 or ACAD9. Closed in the default model.
- (11Z,14Z)-eicosadienoyl-CoA + 9 CoA + 7 FAD + 9 H2O + 9 NAD+ => 10 acetyl-CoA + 7 FADH2 + 9 H+ + 9 NADH in the mitochondria. MAR03423 (EC 4.2.1.17, 1.1.1.35, 1.1.1.211, 1.3.8.7, 1.3.8.8, 1.3.8.9, 2.3.1.16), encoded by ACAA1 or HSD17B10 or ACADVL or HADHA or ACADL or ACADM or ECHS1 or HADHB or HADH or ACAA2 or ACAD9.
- (13Z,16Z)-docosadienoyl-CoA + 10 CoA + 8 FAD + 10 H2O + 10 NAD+ => 11 acetyl-CoA + 8 FADH2 + 10 H+ + 10 NADH in the mitochondria. MAR03424 (EC 4.2.1.17, 1.1.1.35, 1.1.1.211, 1.3.8.7, 1.3.8.8, 1.3.8.9, 2.3.1.16), encoded by ACAA1 or HSD17B10 or ACADVL or HADHA or ACADL or ACADM or ECHS1 or HADHB or HADH or ACAA2 or ACAD9.
- 10,13,16-docosatrienoyl-CoA + 10 CoA + 7 FAD + 10 H2O + 10 NAD+ => 11 acetyl-CoA + 7 FADH2 + 10 H+ + 10 NADH in the mitochondria. MAR03425 (EC 4.2.1.17, 1.1.1.35, 1.1.1.211, 1.3.8.7, 1.3.8.8, 1.3.8.9, 2.3.1.16), encoded by ACAA1 or HSD17B10 or ACADVL or HADHA or ACADL or ACADM or ECHS1 or HADHB or HADH or ACAA2 or ACAD9.
- 8 CoA + 5 FAD + 8 H2O + linolenoyl-CoA + 8 NAD+ => 9 acetyl-CoA + 5 FADH2 + 8 H+ + 8 NADH in the mitochondria. MAR03426 (EC 4.2.1.17, 1.1.1.35, 1.1.1.211, 1.3.8.7, 1.3.8.8, 1.3.8.9, 2.3.1.16), encoded by ACAA1 or HSD17B10 or ACADVL or HADHA or ACADL or ACADM or ECHS1 or HADHB or HADH or ACAA2 or ACAD9. Closed in the default model.
- (6Z,9Z,12Z,15Z)-octadecatetraenoyl-CoA + 8 CoA + 4 FAD + 8 H2O + 8 NAD+ => 9 acetyl-CoA + 4 FADH2 + 8 H+ + 8 NADH in the mitochondria. MAR09719 (EC 4.2.1.17, 1.1.1.35, 1.1.1.211, 1.3.8.7, 1.3.8.8, 1.3.8.9, 2.3.1.16), encoded by ACAA1 or HSD17B10 or ACADVL or HADHA or ACADL or ACADM or ECHS1 or HADHB or HADH or ACAA2 or ACAD9. Closed in the default model.
- (8Z,11Z,14Z,17Z)-eicosatetraenoyl-CoA + 9 CoA + 5 FAD + 9 H2O + 9 NAD+ => 10 acetyl-CoA + 5 FADH2 + 9 H+ + 9 NADH in the mitochondria. MAR03427 (EC 4.2.1.17, 1.1.1.35, 1.1.1.211, 1.3.8.7, 1.3.8.8, 1.3.8.9, 2.3.1.16), encoded by ACAA1 or HSD17B10 or ACADVL or HADHA or ACADL or ACADM or ECHS1 or HADHB or HADH or ACAA2 or ACAD9. Closed in the default model.
- (5Z,8Z,11Z,14Z,17Z)-eicosapentaenoyl-CoA + 9 CoA + 4 FAD + 9 H2O + 9 NAD+ => 10 acetyl-CoA + 4 FADH2 + 9 H+ + 9 NADH in the mitochondria. MAR03428 (EC 4.2.1.17, 1.1.1.35, 1.1.1.211, 1.3.8.7, 1.3.8.8, 1.3.8.9, 2.3.1.16), encoded by ACAA1 or HSD17B10 or ACADVL or HADHA or ACADL or ACADM or ECHS1 or HADHB or HADH or ACAA2 or ACAD9. Closed in the default model.
- (7Z,10Z,13Z,16Z,19Z)-docosapentaenoyl-CoA + 10 CoA + 5 FAD + 10 H2O + 10 NAD+ => 11 acetyl-CoA + 5 FADH2 + 10 H+ + 10 NADH in the mitochondria. MAR03429 (EC 4.2.1.17, 1.1.1.35, 1.1.1.211, 1.3.8.7, 1.3.8.8, 1.3.8.9, 2.3.1.16), encoded by ACAA1 or HSD17B10 or ACADVL or HADHA or ACADL or ACADM or ECHS1 or HADHB or HADH or ACAA2 or ACAD9.
- (4Z,7Z,10Z,13Z,16Z,19Z)-docosahexaenoyl-CoA + 10 CoA + 4 FAD + 10 H2O + 10 NAD+ => 11 acetyl-CoA + 4 FADH2 + 10 H+ + 10 NADH in the mitochondria. MAR03430 (EC 4.2.1.17, 1.1.1.35, 1.1.1.211, 1.3.8.7, 1.3.8.8, 1.3.8.9, 2.3.1.16), encoded by ACAA1 or HSD17B10 or ACADVL or HADHA or ACADL or ACADM or ECHS1 or HADHB or HADH or ACAA2 or ACAD9. Closed in the default model.
- (11Z,14Z,17Z)-eicosatrienoyl-CoA + 9 CoA + 6 FAD + 9 H2O + 9 NAD+ => 10 acetyl-CoA + 6 FADH2 + 9 H+ + 9 NADH in the mitochondria. MAR03431 (EC 4.2.1.17, 1.1.1.35, 1.1.1.211, 1.3.8.7, 1.3.8.8, 1.3.8.9, 2.3.1.16), encoded by ACAA1 or HSD17B10 or ACADVL or HADHA or ACADL or ACADM or ECHS1 or HADHB or HADH or ACAA2 or ACAD9.
- 13,16,19-docosatrienoyl-CoA + 10 CoA + 7 FAD + 10 H2O + 10 NAD+ => 11 acetyl-CoA + 7 FADH2 + 10 H+ + 10 NADH in the mitochondria. MAR03432 (EC 4.2.1.17, 1.1.1.35, 1.1.1.211, 1.3.8.7, 1.3.8.8, 1.3.8.9, 2.3.1.16), encoded by ACAA1 or HSD17B10 or ACADVL or HADHA or ACADL or ACADM or ECHS1 or HADHB or HADH or ACAA2 or ACAD9.
- 10,13,16,19-docosatetraenoyl-CoA + 10 CoA + 6 FAD + 10 H2O + 10 NAD+ => 11 acetyl-CoA + 6 FADH2 + 10 H+ + 10 NADH in the mitochondria. MAR03433 (EC 4.2.1.17, 1.1.1.35, 1.1.1.211, 1.3.8.7, 1.3.8.8, 1.3.8.9, 2.3.1.16), encoded by ACAA1 or HSD17B10 or ACADVL or HADHA or ACADL or ACADM or ECHS1 or HADHB or HADH or ACAA2 or ACAD9.

Subsystem: Beta oxidation of even-chain fatty acids (mitochondrial)